Path2Models BMID000000140816: Folate biosynthesis
Organism: Bifidobacterium longum subsp. longum (strain ATCC 15707 / DSM 20219 / JCM 1217 / NCTC 11818 / E194b)
18 reactions and 6 genes.
The model assigns no subsystems; reactions are grouped by the KEGG pathway of their KEGG reaction, so a group may be only a fragment of its pathway. Arrows are two-way because the pipeline did not curate directions.

1. dihydrofolate:NAD+ oxidoreductase, EC 1.5.1.3
   H(+) + NADH(2-) + folate <=> dihydrofolate(2-) + NAD(+)  (intracellular)
   Genes: BLLJ_RS08240 [BLLJ_1597]

2. 5,6,7,8-tetrahydrofolate:NAD+ oxidoreductase, EC 1.5.1.3
   H(+) + NADH(2-) + dihydrofolate(2-) <=> (6S)-5,6,7,8-tetrahydrofolate + NAD(+)  (intracellular)
   Genes: BLLJ_RS08240 [BLLJ_1597]

3. 5,6,7,8-tetrahydrofolate:NAD+ oxidoreductase, EC 1.5.1.3
   2 H(+) + 2 NADH(2-) + folate <=> (6S)-5,6,7,8-tetrahydrofolate + 2 NAD(+)  (intracellular)
   Genes: BLLJ_RS08240 [BLLJ_1597]

4. 5,6,7,8-tetrahydrofolate:NADP+ oxidoreductase, EC 1.5.1.3
   H(+) + dihydrofolate(2-) + NADPH <=> NADP(+) + (6S)-5,6,7,8-tetrahydrofolate  (intracellular)
   Genes: BLLJ_RS08240 [BLLJ_1597]

5. dihydrofolate:NADP+ oxidoreductase, EC 1.5.1.3
   H(+) + NADPH + folate <=> dihydrofolate(2-) + NADP(+)  (intracellular)
   Genes: BLLJ_RS08240 [BLLJ_1597]

6. 7,8-dihydropteroate:L-glutamate ligase (ADP-forming), EC 6.3.2.12, 6.3.2.17
   H(+) + dihydrofolate(2-) + ADP + phosphate <=> ATP + L-glutamate + 7,8-dihydropteroate  (intracellular)
   Genes: BLLJ_RS06445 [BLLJ_1251]

7. 2-amino-4-hydroxy-6-hydroxymethyl-7,8-dihydropteridine-diphosphate:4-aminobenzoate 2-amino-4-hydroxydihydropteridine-6-methenyltransferase, EC 2.5.1.15
   2-Amino-4-hydroxy-6-hydroxymethyl-7,8-dihydropteridine diphosphate + 4-aminobenzoate <=> diphosphate(3-) + 7,8-dihydropteroate  (intracellular)
   Genes: folP [BLLJ_1577]

8. 2-amino-4-hydroxy-6-hydroxymethyl-7,8-dihydropteridine:4-aminobenzoate 2-amino-4-hydroxydihydropteridine-6-methenyltransferase, EC 2.5.1.15
   H2O + 7,8-dihydropteroate <=> 4-aminobenzoate + 2-amino-6-(hydroxymethyl)-7,8-dihydropteridin-4-ol  (intracellular)
   Genes: folP [BLLJ_1577]

9. ATP:2-amino-4-hydroxy-6-hydroxymethyl-7,8-dihydropteridine 6'-pyrophosphotransferase, EC 2.7.6.3
   H(+) + 2-Amino-4-hydroxy-6-hydroxymethyl-7,8-dihydropteridine diphosphate + AMP <=> ATP + 2-amino-6-(hydroxymethyl)-7,8-dihydropteridin-4-ol  (intracellular)
   Genes: folK [BLLJ_1576]

10. 2-amino-4-hydroxy-6-(D-erythro-1,2,3-trihydroxypropyl)-7,8-dihydropteridine glycolaldehyde-lyase, EC 4.1.2.25
   7,8-dihydroneopterin <=> glycolaldehyde + 2-amino-6-(hydroxymethyl)-7,8-dihydropteridin-4-ol  (intracellular)
   Genes: folK [BLLJ_1576]

11. chorismate:L-glutamine aminotransferase, EC 2.6.1.85
   chorismate(2-) + L-glutamine zwitterion <=> 4-amino-4-deoxychorismate(1-) + L-glutamate  (intracellular)
   Genes: BLLJ_RS00285 [BLLJ_0057]

12. Tetrahydrofolyl-[Glu](n):L-glutamate gamma-ligase (ADP-forming), EC 6.3.2.17
   Tetrahydrofolyl-[Glu](n) + ATP + L-glutamate <=> Tetrahydrofolyl-[Glu](n) + ADP + phosphate  (intracellular)
   Genes: BLLJ_RS06445 [BLLJ_1251]

13. Tetrahydrofolate:L-glutamate gamma-ligase (ADP-forming), EC 6.3.2.17
   ATP + (6S)-5,6,7,8-tetrahydrofolate + L-glutamate <=> a tetrahydrofolate-glutamate + ADP + phosphate  (intracellular)
   Genes: BLLJ_RS06445 [BLLJ_1251]

14. 5,6,7,8-tetrahydrofolate:NADP+ oxidoreductase, EC 1.5.1.3
   2 H(+) + 2 NADPH + folate <=> 2 NADP(+) + (6S)-5,6,7,8-tetrahydrofolate  (intracellular)
   Genes: BLLJ_RS08240 [BLLJ_1597]

15. 2-Amino-4-hydroxy-6-(erythro-1,2,3-trihydroxypropyl) dihydropteridine triphosphate hydrolase, EC 3.5.4.16
   H(+) + H2O + 7,8-dihydroneopterin 3'-triphosphate(4-) <=> 2,5-Diamino-6-(5'-triphosphoryl-3',4'-trihydroxy-2'-oxopentyl)- amino-4-oxopyrimidine  (intracellular)
   Genes: folE [BLLJ_1578]

16. 2,5-Diaminopyrimidine nucleoside triphosphate mutase, EC 3.5.4.16
   H(+) + triaminopyrimidine triphosphate <=> 2,5-Diamino-6-(5'-triphosphoryl-3',4'-trihydroxy-2'-oxopentyl)- amino-4-oxopyrimidine  (intracellular)
   Genes: folE [BLLJ_1578]

17. GTP 8,9-hydrolase, EC 3.5.4.16
   H(+) + H2O + GTP <=> Formamidopyrimidine nucleoside triphosphate  (intracellular)
   Genes: folE [BLLJ_1578]

18. formamidopyrimidine nucleoside triphosphate amidohydrolase, EC 3.5.4.16
   H2O + Formamidopyrimidine nucleoside triphosphate <=> 2 H(+) + formate + triaminopyrimidine triphosphate  (intracellular)
   Genes: folE [BLLJ_1578]